Drug metabolism - other enzymes in Hoylesella buccalis ATCC 35310
Subsystem of 679190.3 (emmamglass/ProbioticsAndWomensHealth), a genome-scale metabolic model of Hoylesella buccalis ATCC 35310. It holds 9 reactions and 9 genes.
The model file names no subsystems; reactions are grouped by the subsystem or pathway that their identifiers have in BiGG, VMH, KEGG or MetaCyc, so a group may be only a fragment of its pathway.
Identifiers like pdt:Prede_0279 are KEGG genes, often of other species, which seem to stand in for this genome's matching genes.

1. 6-Methylthiopurine 5'-Monophosphate Ribonucleotide:Diphosphate Phospho-D-Ribosyltransferase, EC 2.4.2.8
   PRPP + 6-Methylmercaptopurine <=> 6-Methylthioinosine-5'-monophosphate + PPi + H+  (cytosol)
   Genes: pdt:Prede_0279

2. 6-Thioinosine 5'-Monophosphate:Diphosphate Phospho-D-Ribosyltransferase, EC 2.4.2.8
   Mercaptopurine + PRPP <=> 6-Thioinosine 5'-monophosphate + PPi + H+  (cytosol)
   Genes: pdt:Prede_0279

3. 6-thioinosine 5'-monophosphate:NAD+ oxidoreductase, EC 1.1.1.205
   H2O + NAD + 6-Thioinosine 5'-monophosphate <=> 6-Thioxanthine 5'-monophosphate + NADH + H+  (cytosol)
   Genes: pfus:ADJ77_00445 or nmo:Nmlp_3297

4. 6-Thioxanthine 5'-Monophosphate:L-Glutamine Amido-Ligase (Amp-Forming), EC 6.3.5.2
   6-Thioxanthine 5'-monophosphate + H2O + ATP + L-Glutamine <=> 6-Thioguanosine monophosphate + PPi + AMP + L-Glutamate + 3 H+  (cytosol)
   Genes: peo:AS203_04955

5. 6-Thioguanosine Monophosphate:Diphosphate Phospho-D-Ribosyltransferase, EC 2.4.2.8
   Thioguanine + PRPP <=> 6-Thioguanosine monophosphate + PPi + H+  (cytosol)
   Genes: pdt:Prede_0279

6. 5-fluorouridine:phosphate alpha-D-ribosyltransferase, EC 2.4.2.3
   5-FU + Ribose 1-phosphate => 5-Fluorouridine + Phosphate  (cytosol)
   Genes: peo:AS203_02210

7. ATP:5-fluorouridine 5'-phosphotransferase, EC 2.7.1.48
   5-Fluorouridine + ATP <=> 5-Fluorouridine monophosphate + ADP + H+  (cytosol)
   Genes: pdt:Prede_1277 or poc:NCTC13071_00285

8. 5'-deoxy-5-fluorocytidine aminohydrolase, EC 3.5.4.5
   5'-Deoxy-5-fluorocytidine + H2O + H+ <=> Doxifluridine + NH3  (cytosol)
   Genes: peo:AS203_06480

9. ATP:5-fluorodeoxyuridine 5'-phosphotransferase, EC 2.7.1.21
   Floxuridine + ATP <=> 5-Fluorodeoxyuridine monophosphate + ADP + H+  (cytosol)
   Genes: peo:AS203_01430